Model Exported from COBRA Toolbox (emilpaulitz/PCM): Lightreactions (part 43 of 60)
Organism: an organism or community that the file does not name
1530 reactions and 107 genes.

1133. photosystem II, EC 1.10.3.9
   2 H2O, water [chloroplast] + 4 H+, proton [chloroplast] + 4 Photon [chloroplast] + 2 Plastoquinone-9 [chloroplast] + 0.00847227 prot_G00279 [chloroplast] + 0.0043989 prot_G00287 [chloroplast] + 0.00585607 prot_G00307 [chloroplast] + 0.00411388 prot_G00566 [chloroplast] + 0.00354605 prot_G00567 [chloroplast] + 0.00863284 prot_G00585 [chloroplast] + 0.0105903 prot_G00714 [chloroplast] + 0.00334461 prot_G00915 [chloroplast] + 0.00721216 prot_G01119 [chloroplast] + 0.00340117 prot_G01583 [chloroplast] + 0.0118793 prot_G01643 [chloroplast] + 0.0266649 prot_G01705 [chloroplast] + 0.0170967 prot_G01706 [chloroplast] + 0.0114665 prot_G01724 [chloroplast] + 0.00342562 prot_P56779 [chloroplast] + 0.00150243 prot_P56781 [chloroplast] + 0.0025454 prot_P56782 [chloroplast] + 0.00239724 prot_P56790 [chloroplast] + 0.00163125 prot_P60129 [chloroplast] + 0.00139477 prot_P61839 [chloroplast] + 0.00161446 prot_P62095 [chloroplast] + 0.00152104 prot_P62100 [chloroplast] + 0.00138054 prot_P62109 [chloroplast] + 0.00172321 prot_P62113 [chloroplast] -> O2, oxygen [chloroplast] + 4 H+, proton [thylakoidLumen] + 2 Plastoquinol-9 [chloroplast]
   Genes: ATTaz_0_CG10310 and ATTaz_0_CG10360 and ATTaz_0_CG10990 and ATTaz_0_CG11080 and ATTaz_0_CG11200 and ATTaz_0_1G42060 and ATTaz_0_1G59500 and ATTaz_0_1G70150 and ATTaz_0_2G13910 and ATTaz_0_2G29660 and ATTaz_0_2G29860 and ATTaz_0_3G30370 and ATTaz_0_3G46400 and ATTaz_0_4G28460 and AtCg00070 and AtCg00080 and AtCg00220 and AtCg00300 and AtCg00550 and AtCg00560 and AtCg00570 and AtCg00580 and AtCg00690 and AtCg00700

1134. photosystem II, EC 1.10.3.9
   2 H2O, water [chloroplast] + 4 H+, proton [chloroplast] + 4 Photon [chloroplast] + 2 Plastoquinone-9 [chloroplast] + 0.00847227 prot_G00279 [chloroplast] + 0.0043989 prot_G00287 [chloroplast] + 0.00585607 prot_G00307 [chloroplast] + 0.00411388 prot_G00566 [chloroplast] + 0.00354605 prot_G00567 [chloroplast] + 0.00863284 prot_G00585 [chloroplast] + 0.0105903 prot_G00714 [chloroplast] + 0.00334461 prot_G00915 [chloroplast] + 0.00721216 prot_G01119 [chloroplast] + 0.00340117 prot_G01583 [chloroplast] + 0.0118793 prot_G01643 [chloroplast] + 0.00884852 prot_G01678 [chloroplast] + 0.0266649 prot_G01705 [chloroplast] + 0.0170967 prot_G01706 [chloroplast] + 0.00342562 prot_P56779 [chloroplast] + 0.00150243 prot_P56781 [chloroplast] + 0.0025454 prot_P56782 [chloroplast] + 0.00239724 prot_P56790 [chloroplast] + 0.00163125 prot_P60129 [chloroplast] + 0.00139477 prot_P61839 [chloroplast] + 0.00161446 prot_P62095 [chloroplast] + 0.00152104 prot_P62100 [chloroplast] + 0.00138054 prot_P62109 [chloroplast] + 0.00172321 prot_P62113 [chloroplast] -> O2, oxygen [chloroplast] + 4 H+, proton [thylakoidLumen] + 2 Plastoquinol-9 [chloroplast]
   Genes: ATTaz_0_CG10250 and ATTaz_0_CG10360 and ATTaz_0_CG10990 and ATTaz_0_CG11080 and ATTaz_0_CG11200 and ATTaz_0_1G42060 and ATTaz_0_1G59500 and ATTaz_0_1G70150 and ATTaz_0_2G13910 and ATTaz_0_2G29660 and ATTaz_0_2G29860 and ATTaz_0_3G30370 and ATTaz_0_3G46400 and ATTaz_0_4G28460 and AtCg00070 and AtCg00080 and AtCg00220 and AtCg00300 and AtCg00550 and AtCg00560 and AtCg00570 and AtCg00580 and AtCg00690 and AtCg00700

1135. photosystem II, EC 1.10.3.9
   2 H2O, water [chloroplast] + 4 H+, proton [chloroplast] + 4 Photon [chloroplast] + 2 Plastoquinone-9 [chloroplast] + 0.00847227 prot_G00279 [chloroplast] + 0.0043989 prot_G00287 [chloroplast] + 0.00585607 prot_G00307 [chloroplast] + 0.00411388 prot_G00566 [chloroplast] + 0.00354605 prot_G00567 [chloroplast] + 0.00863284 prot_G00585 [chloroplast] + 0.0105903 prot_G00714 [chloroplast] + 0.00334461 prot_G00915 [chloroplast] + 0.00721216 prot_G01119 [chloroplast] + 0.0118793 prot_G01643 [chloroplast] + 0.00340117 prot_G01683 [chloroplast] + 0.0266649 prot_G01705 [chloroplast] + 0.0170967 prot_G01706 [chloroplast] + 0.0114665 prot_G01724 [chloroplast] + 0.00342562 prot_P56779 [chloroplast] + 0.00150243 prot_P56781 [chloroplast] + 0.0025454 prot_P56782 [chloroplast] + 0.00239724 prot_P56790 [chloroplast] + 0.00163125 prot_P60129 [chloroplast] + 0.00139477 prot_P61839 [chloroplast] + 0.00161446 prot_P62095 [chloroplast] + 0.00152104 prot_P62100 [chloroplast] + 0.00138054 prot_P62109 [chloroplast] + 0.00172321 prot_P62113 [chloroplast] -> O2, oxygen [chloroplast] + 4 H+, proton [thylakoidLumen] + 2 Plastoquinol-9 [chloroplast]
   Genes: ATTaz_0_CG10310 and ATTaz_0_CG10360 and ATTaz_0_CG10990 and ATTaz_0_CG11000 and ATTaz_0_CG11200 and ATTaz_0_1G42060 and ATTaz_0_1G59500 and ATTaz_0_1G70150 and ATTaz_0_2G13910 and ATTaz_0_2G29660 and ATTaz_0_2G29860 and ATTaz_0_3G30370 and ATTaz_0_3G46400 and ATTaz_0_4G28460 and AtCg00070 and AtCg00080 and AtCg00220 and AtCg00300 and AtCg00550 and AtCg00560 and AtCg00570 and AtCg00580 and AtCg00690 and AtCg00700

1136. photosystem II, EC 1.10.3.9
   2 H2O, water [chloroplast] + 4 H+, proton [chloroplast] + 4 Photon [chloroplast] + 2 Plastoquinone-9 [chloroplast] + 0.00847227 prot_G00279 [chloroplast] + 0.0043989 prot_G00287 [chloroplast] + 0.00585607 prot_G00307 [chloroplast] + 0.00411388 prot_G00566 [chloroplast] + 0.00354605 prot_G00567 [chloroplast] + 0.00863284 prot_G00585 [chloroplast] + 0.0105903 prot_G00714 [chloroplast] + 0.00334461 prot_G00915 [chloroplast] + 0.00721216 prot_G01119 [chloroplast] + 0.00340117 prot_G01583 [chloroplast] + 0.0170967 prot_G01604 [chloroplast] + 0.0118793 prot_G01643 [chloroplast] + 0.0266649 prot_G01705 [chloroplast] + 0.0114665 prot_G01724 [chloroplast] + 0.00342562 prot_P56779 [chloroplast] + 0.00150243 prot_P56781 [chloroplast] + 0.0025454 prot_P56782 [chloroplast] + 0.00239724 prot_P56790 [chloroplast] + 0.00163125 prot_P60129 [chloroplast] + 0.00139477 prot_P61839 [chloroplast] + 0.00161446 prot_P62095 [chloroplast] + 0.00152104 prot_P62100 [chloroplast] + 0.00138054 prot_P62109 [chloroplast] + 0.00172321 prot_P62113 [chloroplast] -> O2, oxygen [chloroplast] + 4 H+, proton [thylakoidLumen] + 2 Plastoquinol-9 [chloroplast]
   Genes: ATTaz_0_CG10310 and ATTaz_0_CG10360 and ATTaz_0_CG10850 and ATTaz_0_CG11080 and ATTaz_0_CG11200 and ATTaz_0_1G42060 and ATTaz_0_1G59500 and ATTaz_0_1G70150 and ATTaz_0_2G13910 and ATTaz_0_2G29660 and ATTaz_0_2G29860 and ATTaz_0_3G30370 and ATTaz_0_3G46400 and ATTaz_0_4G28460 and AtCg00070 and AtCg00080 and AtCg00220 and AtCg00300 and AtCg00550 and AtCg00560 and AtCg00570 and AtCg00580 and AtCg00690 and AtCg00700

1137. photosystem II, EC 1.10.3.9
   2 H2O, water [chloroplast] + 4 H+, proton [chloroplast] + 4 Photon [chloroplast] + 2 Plastoquinone-9 [chloroplast] + 0.00847227 prot_G00279 [chloroplast] + 0.0043989 prot_G00287 [chloroplast] + 0.00585607 prot_G00307 [chloroplast] + 0.00411388 prot_G00566 [chloroplast] + 0.00354605 prot_G00567 [chloroplast] + 0.00863284 prot_G00585 [chloroplast] + 0.0105903 prot_G00714 [chloroplast] + 0.00334461 prot_G00915 [chloroplast] + 0.00721216 prot_G01119 [chloroplast] + 0.0118793 prot_G01643 [chloroplast] + 0.00884852 prot_G01678 [chloroplast] + 0.00340117 prot_G01683 [chloroplast] + 0.0266649 prot_G01705 [chloroplast] + 0.0170967 prot_G01706 [chloroplast] + 0.00342562 prot_P56779 [chloroplast] + 0.00150243 prot_P56781 [chloroplast] + 0.0025454 prot_P56782 [chloroplast] + 0.00239724 prot_P56790 [chloroplast] + 0.00163125 prot_P60129 [chloroplast] + 0.00139477 prot_P61839 [chloroplast] + 0.00161446 prot_P62095 [chloroplast] + 0.00152104 prot_P62100 [chloroplast] + 0.00138054 prot_P62109 [chloroplast] + 0.00172321 prot_P62113 [chloroplast] -> O2, oxygen [chloroplast] + 4 H+, proton [thylakoidLumen] + 2 Plastoquinol-9 [chloroplast]
   Genes: ATTaz_0_CG10250 and ATTaz_0_CG10360 and ATTaz_0_CG10990 and ATTaz_0_CG11000 and ATTaz_0_CG11200 and ATTaz_0_1G42060 and ATTaz_0_1G59500 and ATTaz_0_1G70150 and ATTaz_0_2G13910 and ATTaz_0_2G29660 and ATTaz_0_2G29860 and ATTaz_0_3G30370 and ATTaz_0_3G46400 and ATTaz_0_4G28460 and AtCg00070 and AtCg00080 and AtCg00220 and AtCg00300 and AtCg00550 and AtCg00560 and AtCg00570 and AtCg00580 and AtCg00690 and AtCg00700

1138. photosystem II, EC 1.10.3.9
   2 H2O, water [chloroplast] + 4 H+, proton [chloroplast] + 4 Photon [chloroplast] + 2 Plastoquinone-9 [chloroplast] + 0.00847227 prot_G00279 [chloroplast] + 0.0043989 prot_G00287 [chloroplast] + 0.00585607 prot_G00307 [chloroplast] + 0.00411388 prot_G00566 [chloroplast] + 0.00354605 prot_G00567 [chloroplast] + 0.00863284 prot_G00585 [chloroplast] + 0.0105903 prot_G00714 [chloroplast] + 0.00334461 prot_G00915 [chloroplast] + 0.00721216 prot_G01119 [chloroplast] + 0.00340117 prot_G01583 [chloroplast] + 0.0170967 prot_G01604 [chloroplast] + 0.0118793 prot_G01643 [chloroplast] + 0.00884852 prot_G01678 [chloroplast] + 0.0266649 prot_G01705 [chloroplast] + 0.00342562 prot_P56779 [chloroplast] + 0.00150243 prot_P56781 [chloroplast] + 0.0025454 prot_P56782 [chloroplast] + 0.00239724 prot_P56790 [chloroplast] + 0.00163125 prot_P60129 [chloroplast] + 0.00139477 prot_P61839 [chloroplast] + 0.00161446 prot_P62095 [chloroplast] + 0.00152104 prot_P62100 [chloroplast] + 0.00138054 prot_P62109 [chloroplast] + 0.00172321 prot_P62113 [chloroplast] -> O2, oxygen [chloroplast] + 4 H+, proton [thylakoidLumen] + 2 Plastoquinol-9 [chloroplast]
   Genes: ATTaz_0_CG10250 and ATTaz_0_CG10360 and ATTaz_0_CG10850 and ATTaz_0_CG11080 and ATTaz_0_CG11200 and ATTaz_0_1G42060 and ATTaz_0_1G59500 and ATTaz_0_1G70150 and ATTaz_0_2G13910 and ATTaz_0_2G29660 and ATTaz_0_2G29860 and ATTaz_0_3G30370 and ATTaz_0_3G46400 and ATTaz_0_4G28460 and AtCg00070 and AtCg00080 and AtCg00220 and AtCg00300 and AtCg00550 and AtCg00560 and AtCg00570 and AtCg00580 and AtCg00690 and AtCg00700

1139. photosystem II, EC 1.10.3.9
   2 H2O, water [chloroplast] + 4 H+, proton [chloroplast] + 4 Photon [chloroplast] + 2 Plastoquinone-9 [chloroplast] + 0.00847227 prot_G00279 [chloroplast] + 0.0043989 prot_G00287 [chloroplast] + 0.00585607 prot_G00307 [chloroplast] + 0.00411388 prot_G00566 [chloroplast] + 0.00354605 prot_G00567 [chloroplast] + 0.00863284 prot_G00585 [chloroplast] + 0.0105903 prot_G00714 [chloroplast] + 0.00334461 prot_G00915 [chloroplast] + 0.00721216 prot_G01119 [chloroplast] + 0.0118793 prot_G01643 [chloroplast] + 0.00340117 prot_G01676 [chloroplast] + 0.0266649 prot_G01705 [chloroplast] + 0.0170967 prot_G01706 [chloroplast] + 0.0114665 prot_G01724 [chloroplast] + 0.00342562 prot_P56779 [chloroplast] + 0.00150243 prot_P56781 [chloroplast] + 0.0025454 prot_P56782 [chloroplast] + 0.00239724 prot_P56790 [chloroplast] + 0.00163125 prot_P60129 [chloroplast] + 0.00139477 prot_P61839 [chloroplast] + 0.00161446 prot_P62095 [chloroplast] + 0.00152104 prot_P62100 [chloroplast] + 0.00138054 prot_P62109 [chloroplast] + 0.00172321 prot_P62113 [chloroplast] -> O2, oxygen [chloroplast] + 4 H+, proton [thylakoidLumen] + 2 Plastoquinol-9 [chloroplast]
   Genes: ATTaz_0_CG10310 and ATTaz_0_CG10360 and ATTaz_0_CG10860 and ATTaz_0_CG10990 and ATTaz_0_CG11200 and ATTaz_0_1G42060 and ATTaz_0_1G59500 and ATTaz_0_1G70150 and ATTaz_0_2G13910 and ATTaz_0_2G29660 and ATTaz_0_2G29860 and ATTaz_0_3G30370 and ATTaz_0_3G46400 and ATTaz_0_4G28460 and AtCg00070 and AtCg00080 and AtCg00220 and AtCg00300 and AtCg00550 and AtCg00560 and AtCg00570 and AtCg00580 and AtCg00690 and AtCg00700

1140. photosystem II, EC 1.10.3.9
   2 H2O, water [chloroplast] + 4 H+, proton [chloroplast] + 4 Photon [chloroplast] + 2 Plastoquinone-9 [chloroplast] + 0.00847227 prot_G00279 [chloroplast] + 0.0043989 prot_G00287 [chloroplast] + 0.00585607 prot_G00307 [chloroplast] + 0.00411388 prot_G00566 [chloroplast] + 0.00354605 prot_G00567 [chloroplast] + 0.00863284 prot_G00585 [chloroplast] + 0.0105903 prot_G00714 [chloroplast] + 0.00334461 prot_G00915 [chloroplast] + 0.00721216 prot_G01119 [chloroplast] + 0.0170967 prot_G01604 [chloroplast] + 0.0118793 prot_G01643 [chloroplast] + 0.00340117 prot_G01683 [chloroplast] + 0.0266649 prot_G01705 [chloroplast] + 0.0114665 prot_G01724 [chloroplast] + 0.00342562 prot_P56779 [chloroplast] + 0.00150243 prot_P56781 [chloroplast] + 0.0025454 prot_P56782 [chloroplast] + 0.00239724 prot_P56790 [chloroplast] + 0.00163125 prot_P60129 [chloroplast] + 0.00139477 prot_P61839 [chloroplast] + 0.00161446 prot_P62095 [chloroplast] + 0.00152104 prot_P62100 [chloroplast] + 0.00138054 prot_P62109 [chloroplast] + 0.00172321 prot_P62113 [chloroplast] -> O2, oxygen [chloroplast] + 4 H+, proton [thylakoidLumen] + 2 Plastoquinol-9 [chloroplast]
   Genes: ATTaz_0_CG10310 and ATTaz_0_CG10360 and ATTaz_0_CG10850 and ATTaz_0_CG11000 and ATTaz_0_CG11200 and ATTaz_0_1G42060 and ATTaz_0_1G59500 and ATTaz_0_1G70150 and ATTaz_0_2G13910 and ATTaz_0_2G29660 and ATTaz_0_2G29860 and ATTaz_0_3G30370 and ATTaz_0_3G46400 and ATTaz_0_4G28460 and AtCg00070 and AtCg00080 and AtCg00220 and AtCg00300 and AtCg00550 and AtCg00560 and AtCg00570 and AtCg00580 and AtCg00690 and AtCg00700

1141. photosystem II, EC 1.10.3.9
   2 H2O, water [chloroplast] + 4 H+, proton [chloroplast] + 4 Photon [chloroplast] + 2 Plastoquinone-9 [chloroplast] + 0.00847227 prot_G00279 [chloroplast] + 0.0043989 prot_G00287 [chloroplast] + 0.00585607 prot_G00307 [chloroplast] + 0.00411388 prot_G00566 [chloroplast] + 0.00354605 prot_G00567 [chloroplast] + 0.00863284 prot_G00585 [chloroplast] + 0.0105903 prot_G00714 [chloroplast] + 0.00334461 prot_G00915 [chloroplast] + 0.00721216 prot_G01119 [chloroplast] + 0.0118793 prot_G01643 [chloroplast] + 0.00340117 prot_G01676 [chloroplast] + 0.00884852 prot_G01678 [chloroplast] + 0.0266649 prot_G01705 [chloroplast] + 0.0170967 prot_G01706 [chloroplast] + 0.00342562 prot_P56779 [chloroplast] + 0.00150243 prot_P56781 [chloroplast] + 0.0025454 prot_P56782 [chloroplast] + 0.00239724 prot_P56790 [chloroplast] + 0.00163125 prot_P60129 [chloroplast] + 0.00139477 prot_P61839 [chloroplast] + 0.00161446 prot_P62095 [chloroplast] + 0.00152104 prot_P62100 [chloroplast] + 0.00138054 prot_P62109 [chloroplast] + 0.00172321 prot_P62113 [chloroplast] -> O2, oxygen [chloroplast] + 4 H+, proton [thylakoidLumen] + 2 Plastoquinol-9 [chloroplast]
   Genes: ATTaz_0_CG10250 and ATTaz_0_CG10360 and ATTaz_0_CG10860 and ATTaz_0_CG10990 and ATTaz_0_CG11200 and ATTaz_0_1G42060 and ATTaz_0_1G59500 and ATTaz_0_1G70150 and ATTaz_0_2G13910 and ATTaz_0_2G29660 and ATTaz_0_2G29860 and ATTaz_0_3G30370 and ATTaz_0_3G46400 and ATTaz_0_4G28460 and AtCg00070 and AtCg00080 and AtCg00220 and AtCg00300 and AtCg00550 and AtCg00560 and AtCg00570 and AtCg00580 and AtCg00690 and AtCg00700

1142. photosystem II, EC 1.10.3.9
   2 H2O, water [chloroplast] + 4 H+, proton [chloroplast] + 4 Photon [chloroplast] + 2 Plastoquinone-9 [chloroplast] + 0.00847227 prot_G00279 [chloroplast] + 0.0043989 prot_G00287 [chloroplast] + 0.00585607 prot_G00307 [chloroplast] + 0.00411388 prot_G00566 [chloroplast] + 0.00354605 prot_G00567 [chloroplast] + 0.00863284 prot_G00585 [chloroplast] + 0.0105903 prot_G00714 [chloroplast] + 0.00334461 prot_G00915 [chloroplast] + 0.00721216 prot_G01119 [chloroplast] + 0.0170967 prot_G01604 [chloroplast] + 0.0118793 prot_G01643 [chloroplast] + 0.00884852 prot_G01678 [chloroplast] + 0.00340117 prot_G01683 [chloroplast] + 0.0266649 prot_G01705 [chloroplast] + 0.00342562 prot_P56779 [chloroplast] + 0.00150243 prot_P56781 [chloroplast] + 0.0025454 prot_P56782 [chloroplast] + 0.00239724 prot_P56790 [chloroplast] + 0.00163125 prot_P60129 [chloroplast] + 0.00139477 prot_P61839 [chloroplast] + 0.00161446 prot_P62095 [chloroplast] + 0.00152104 prot_P62100 [chloroplast] + 0.00138054 prot_P62109 [chloroplast] + 0.00172321 prot_P62113 [chloroplast] -> O2, oxygen [chloroplast] + 4 H+, proton [thylakoidLumen] + 2 Plastoquinol-9 [chloroplast]
   Genes: ATTaz_0_CG10250 and ATTaz_0_CG10360 and ATTaz_0_CG10850 and ATTaz_0_CG11000 and ATTaz_0_CG11200 and ATTaz_0_1G42060 and ATTaz_0_1G59500 and ATTaz_0_1G70150 and ATTaz_0_2G13910 and ATTaz_0_2G29660 and ATTaz_0_2G29860 and ATTaz_0_3G30370 and ATTaz_0_3G46400 and ATTaz_0_4G28460 and AtCg00070 and AtCg00080 and AtCg00220 and AtCg00300 and AtCg00550 and AtCg00560 and AtCg00570 and AtCg00580 and AtCg00690 and AtCg00700

1143. photosystem II, EC 1.10.3.9
   2 H2O, water [chloroplast] + 4 H+, proton [chloroplast] + 4 Photon [chloroplast] + 2 Plastoquinone-9 [chloroplast] + 0.00847227 prot_G00279 [chloroplast] + 0.0043989 prot_G00287 [chloroplast] + 0.00585607 prot_G00307 [chloroplast] + 0.00411388 prot_G00566 [chloroplast] + 0.00354605 prot_G00567 [chloroplast] + 0.00863284 prot_G00585 [chloroplast] + 0.00334461 prot_G00915 [chloroplast] + 0.00721216 prot_G01119 [chloroplast] + 0.0106272 prot_G01304 [chloroplast] + 0.00340117 prot_G01583 [chloroplast] + 0.0170967 prot_G01589 [chloroplast] + 0.011025 prot_G01648 [chloroplast] + 0.00884852 prot_G01678 [chloroplast] + 0.0266649 prot_G01705 [chloroplast] + 0.00342562 prot_P56779 [chloroplast] + 0.00150243 prot_P56781 [chloroplast] + 0.0025454 prot_P56782 [chloroplast] + 0.00239724 prot_P56790 [chloroplast] + 0.00163125 prot_P60129 [chloroplast] + 0.00139477 prot_P61839 [chloroplast] + 0.00161446 prot_P62095 [chloroplast] + 0.00152104 prot_P62100 [chloroplast] + 0.00138054 prot_P62109 [chloroplast] + 0.00172321 prot_P62113 [chloroplast] -> O2, oxygen [chloroplast] + 4 H+, proton [thylakoidLumen] + 2 Plastoquinol-9 [chloroplast]
   Genes: ATTaz_0_CG10190 and ATTaz_0_CG10250 and ATTaz_0_CG10360 and ATTaz_0_CG10700 and ATTaz_0_CG11080 and ATTaz_0_1G42060 and ATTaz_0_1G59500 and ATTaz_0_1G70150 and ATTaz_0_2G13910 and ATTaz_0_2G29660 and ATTaz_0_2G29860 and ATTaz_0_3G30370 and ATTaz_0_4G28460 and ATTaz_0_5G64940 and AtCg00070 and AtCg00080 and AtCg00220 and AtCg00300 and AtCg00550 and AtCg00560 and AtCg00570 and AtCg00580 and AtCg00690 and AtCg00700

1144. photosystem II, EC 1.10.3.9
   2 H2O, water [chloroplast] + 4 H+, proton [chloroplast] + 4 Photon [chloroplast] + 2 Plastoquinone-9 [chloroplast] + 0.00847227 prot_G00279 [chloroplast] + 0.0043989 prot_G00287 [chloroplast] + 0.00585607 prot_G00307 [chloroplast] + 0.00411388 prot_G00566 [chloroplast] + 0.00354605 prot_G00567 [chloroplast] + 0.00863284 prot_G00585 [chloroplast] + 0.0105903 prot_G00714 [chloroplast] + 0.00334461 prot_G00915 [chloroplast] + 0.00721216 prot_G01119 [chloroplast] + 0.00340117 prot_G01583 [chloroplast] + 0.0170967 prot_G01589 [chloroplast] + 0.0118793 prot_G01643 [chloroplast] + 0.0266649 prot_G01705 [chloroplast] + 0.0114665 prot_G01724 [chloroplast] + 0.00342562 prot_P56779 [chloroplast] + 0.00150243 prot_P56781 [chloroplast] + 0.0025454 prot_P56782 [chloroplast] + 0.00239724 prot_P56790 [chloroplast] + 0.00163125 prot_P60129 [chloroplast] + 0.00139477 prot_P61839 [chloroplast] + 0.00161446 prot_P62095 [chloroplast] + 0.00152104 prot_P62100 [chloroplast] + 0.00138054 prot_P62109 [chloroplast] + 0.00172321 prot_P62113 [chloroplast] -> O2, oxygen [chloroplast] + 4 H+, proton [thylakoidLumen] + 2 Plastoquinol-9 [chloroplast]
   Genes: ATTaz_0_CG10310 and ATTaz_0_CG10360 and ATTaz_0_CG10700 and ATTaz_0_CG11080 and ATTaz_0_CG11200 and ATTaz_0_1G42060 and ATTaz_0_1G59500 and ATTaz_0_1G70150 and ATTaz_0_2G13910 and ATTaz_0_2G29660 and ATTaz_0_2G29860 and ATTaz_0_3G30370 and ATTaz_0_3G46400 and ATTaz_0_4G28460 and AtCg00070 and AtCg00080 and AtCg00220 and AtCg00300 and AtCg00550 and AtCg00560 and AtCg00570 and AtCg00580 and AtCg00690 and AtCg00700

1145. photosystem II, EC 1.10.3.9
   2 H2O, water [chloroplast] + 4 H+, proton [chloroplast] + 4 Photon [chloroplast] + 2 Plastoquinone-9 [chloroplast] + 0.00847227 prot_G00279 [chloroplast] + 0.0043989 prot_G00287 [chloroplast] + 0.00585607 prot_G00307 [chloroplast] + 0.00411388 prot_G00566 [chloroplast] + 0.00354605 prot_G00567 [chloroplast] + 0.00863284 prot_G00585 [chloroplast] + 0.0105903 prot_G00714 [chloroplast] + 0.00334461 prot_G00915 [chloroplast] + 0.00721216 prot_G01119 [chloroplast] + 0.00340117 prot_G01583 [chloroplast] + 0.0170967 prot_G01589 [chloroplast] + 0.0118793 prot_G01643 [chloroplast] + 0.00884852 prot_G01678 [chloroplast] + 0.0266649 prot_G01705 [chloroplast] + 0.00342562 prot_P56779 [chloroplast] + 0.00150243 prot_P56781 [chloroplast] + 0.0025454 prot_P56782 [chloroplast] + 0.00239724 prot_P56790 [chloroplast] + 0.00163125 prot_P60129 [chloroplast] + 0.00139477 prot_P61839 [chloroplast] + 0.00161446 prot_P62095 [chloroplast] + 0.00152104 prot_P62100 [chloroplast] + 0.00138054 prot_P62109 [chloroplast] + 0.00172321 prot_P62113 [chloroplast] -> O2, oxygen [chloroplast] + 4 H+, proton [thylakoidLumen] + 2 Plastoquinol-9 [chloroplast]
   Genes: ATTaz_0_CG10250 and ATTaz_0_CG10360 and ATTaz_0_CG10700 and ATTaz_0_CG11080 and ATTaz_0_CG11200 and ATTaz_0_1G42060 and ATTaz_0_1G59500 and ATTaz_0_1G70150 and ATTaz_0_2G13910 and ATTaz_0_2G29660 and ATTaz_0_2G29860 and ATTaz_0_3G30370 and ATTaz_0_3G46400 and ATTaz_0_4G28460 and AtCg00070 and AtCg00080 and AtCg00220 and AtCg00300 and AtCg00550 and AtCg00560 and AtCg00570 and AtCg00580 and AtCg00690 and AtCg00700

1146. photosystem II, EC 1.10.3.9
   2 H2O, water [chloroplast] + 4 H+, proton [chloroplast] + 4 Photon [chloroplast] + 2 Plastoquinone-9 [chloroplast] + 0.00847227 prot_G00279 [chloroplast] + 0.0043989 prot_G00287 [chloroplast] + 0.00585607 prot_G00307 [chloroplast] + 0.00411388 prot_G00566 [chloroplast] + 0.00354605 prot_G00567 [chloroplast] + 0.00863284 prot_G00585 [chloroplast] + 0.0105903 prot_G00714 [chloroplast] + 0.00334461 prot_G00915 [chloroplast] + 0.00721216 prot_G01119 [chloroplast] + 0.0170967 prot_G01604 [chloroplast] + 0.0118793 prot_G01643 [chloroplast] + 0.00340117 prot_G01676 [chloroplast] + 0.0266649 prot_G01705 [chloroplast] + 0.0114665 prot_G01724 [chloroplast] + 0.00342562 prot_P56779 [chloroplast] + 0.00150243 prot_P56781 [chloroplast] + 0.0025454 prot_P56782 [chloroplast] + 0.00239724 prot_P56790 [chloroplast] + 0.00163125 prot_P60129 [chloroplast] + 0.00139477 prot_P61839 [chloroplast] + 0.00161446 prot_P62095 [chloroplast] + 0.00152104 prot_P62100 [chloroplast] + 0.00138054 prot_P62109 [chloroplast] + 0.00172321 prot_P62113 [chloroplast] -> O2, oxygen [chloroplast] + 4 H+, proton [thylakoidLumen] + 2 Plastoquinol-9 [chloroplast]
   Genes: ATTaz_0_CG10310 and ATTaz_0_CG10360 and ATTaz_0_CG10850 and ATTaz_0_CG10860 and ATTaz_0_CG11200 and ATTaz_0_1G42060 and ATTaz_0_1G59500 and ATTaz_0_1G70150 and ATTaz_0_2G13910 and ATTaz_0_2G29660 and ATTaz_0_2G29860 and ATTaz_0_3G30370 and ATTaz_0_3G46400 and ATTaz_0_4G28460 and AtCg00070 and AtCg00080 and AtCg00220 and AtCg00300 and AtCg00550 and AtCg00560 and AtCg00570 and AtCg00580 and AtCg00690 and AtCg00700

1147. photosystem II, EC 1.10.3.9
   2 H2O, water [chloroplast] + 4 H+, proton [chloroplast] + 4 Photon [chloroplast] + 2 Plastoquinone-9 [chloroplast] + 0.00847227 prot_G00279 [chloroplast] + 0.0043989 prot_G00287 [chloroplast] + 0.00585607 prot_G00307 [chloroplast] + 0.00411388 prot_G00566 [chloroplast] + 0.00354605 prot_G00567 [chloroplast] + 0.00863284 prot_G00585 [chloroplast] + 0.0105903 prot_G00714 [chloroplast] + 0.00334461 prot_G00915 [chloroplast] + 0.00721216 prot_G01119 [chloroplast] + 0.00340117 prot_G01626 [chloroplast] + 0.0118793 prot_G01643 [chloroplast] + 0.0266649 prot_G01705 [chloroplast] + 0.0170967 prot_G01706 [chloroplast] + 0.0114665 prot_G01724 [chloroplast] + 0.00342562 prot_P56779 [chloroplast] + 0.00150243 prot_P56781 [chloroplast] + 0.0025454 prot_P56782 [chloroplast] + 0.00239724 prot_P56790 [chloroplast] + 0.00163125 prot_P60129 [chloroplast] + 0.00139477 prot_P61839 [chloroplast] + 0.00161446 prot_P62095 [chloroplast] + 0.00152104 prot_P62100 [chloroplast] + 0.00138054 prot_P62109 [chloroplast] + 0.00172321 prot_P62113 [chloroplast] -> O2, oxygen [chloroplast] + 4 H+, proton [thylakoidLumen] + 2 Plastoquinol-9 [chloroplast]
   Genes: ATTaz_0_CG10310 and ATTaz_0_CG10360 and ATTaz_0_CG10710 and ATTaz_0_CG10990 and ATTaz_0_CG11200 and ATTaz_0_1G42060 and ATTaz_0_1G59500 and ATTaz_0_1G70150 and ATTaz_0_2G13910 and ATTaz_0_2G29660 and ATTaz_0_2G29860 and ATTaz_0_3G30370 and ATTaz_0_3G46400 and ATTaz_0_4G28460 and AtCg00070 and AtCg00080 and AtCg00220 and AtCg00300 and AtCg00550 and AtCg00560 and AtCg00570 and AtCg00580 and AtCg00690 and AtCg00700

1148. photosystem II, EC 1.10.3.9
   2 H2O, water [chloroplast] + 4 H+, proton [chloroplast] + 4 Photon [chloroplast] + 2 Plastoquinone-9 [chloroplast] + 0.00847227 prot_G00279 [chloroplast] + 0.0043989 prot_G00287 [chloroplast] + 0.00585607 prot_G00307 [chloroplast] + 0.00411388 prot_G00566 [chloroplast] + 0.00354605 prot_G00567 [chloroplast] + 0.00863284 prot_G00585 [chloroplast] + 0.0105903 prot_G00714 [chloroplast] + 0.00334461 prot_G00915 [chloroplast] + 0.00721216 prot_G01119 [chloroplast] + 0.0170967 prot_G01589 [chloroplast] + 0.0118793 prot_G01643 [chloroplast] + 0.00340117 prot_G01683 [chloroplast] + 0.0266649 prot_G01705 [chloroplast] + 0.0114665 prot_G01724 [chloroplast] + 0.00342562 prot_P56779 [chloroplast] + 0.00150243 prot_P56781 [chloroplast] + 0.0025454 prot_P56782 [chloroplast] + 0.00239724 prot_P56790 [chloroplast] + 0.00163125 prot_P60129 [chloroplast] + 0.00139477 prot_P61839 [chloroplast] + 0.00161446 prot_P62095 [chloroplast] + 0.00152104 prot_P62100 [chloroplast] + 0.00138054 prot_P62109 [chloroplast] + 0.00172321 prot_P62113 [chloroplast] -> O2, oxygen [chloroplast] + 4 H+, proton [thylakoidLumen] + 2 Plastoquinol-9 [chloroplast]
   Genes: ATTaz_0_CG10310 and ATTaz_0_CG10360 and ATTaz_0_CG10700 and ATTaz_0_CG11000 and ATTaz_0_CG11200 and ATTaz_0_1G42060 and ATTaz_0_1G59500 and ATTaz_0_1G70150 and ATTaz_0_2G13910 and ATTaz_0_2G29660 and ATTaz_0_2G29860 and ATTaz_0_3G30370 and ATTaz_0_3G46400 and ATTaz_0_4G28460 and AtCg00070 and AtCg00080 and AtCg00220 and AtCg00300 and AtCg00550 and AtCg00560 and AtCg00570 and AtCg00580 and AtCg00690 and AtCg00700

1149. photosystem II, EC 1.10.3.9
   2 H2O, water [chloroplast] + 4 H+, proton [chloroplast] + 4 Photon [chloroplast] + 2 Plastoquinone-9 [chloroplast] + 0.00847227 prot_G00279 [chloroplast] + 0.0043989 prot_G00287 [chloroplast] + 0.00585607 prot_G00307 [chloroplast] + 0.00411388 prot_G00566 [chloroplast] + 0.00354605 prot_G00567 [chloroplast] + 0.00863284 prot_G00585 [chloroplast] + 0.0105903 prot_G00714 [chloroplast] + 0.00334461 prot_G00915 [chloroplast] + 0.00721216 prot_G01119 [chloroplast] + 0.0170967 prot_G01604 [chloroplast] + 0.0118793 prot_G01643 [chloroplast] + 0.00340117 prot_G01676 [chloroplast] + 0.00884852 prot_G01678 [chloroplast] + 0.0266649 prot_G01705 [chloroplast] + 0.00342562 prot_P56779 [chloroplast] + 0.00150243 prot_P56781 [chloroplast] + 0.0025454 prot_P56782 [chloroplast] + 0.00239724 prot_P56790 [chloroplast] + 0.00163125 prot_P60129 [chloroplast] + 0.00139477 prot_P61839 [chloroplast] + 0.00161446 prot_P62095 [chloroplast] + 0.00152104 prot_P62100 [chloroplast] + 0.00138054 prot_P62109 [chloroplast] + 0.00172321 prot_P62113 [chloroplast] -> O2, oxygen [chloroplast] + 4 H+, proton [thylakoidLumen] + 2 Plastoquinol-9 [chloroplast]
   Genes: ATTaz_0_CG10250 and ATTaz_0_CG10360 and ATTaz_0_CG10850 and ATTaz_0_CG10860 and ATTaz_0_CG11200 and ATTaz_0_1G42060 and ATTaz_0_1G59500 and ATTaz_0_1G70150 and ATTaz_0_2G13910 and ATTaz_0_2G29660 and ATTaz_0_2G29860 and ATTaz_0_3G30370 and ATTaz_0_3G46400 and ATTaz_0_4G28460 and AtCg00070 and AtCg00080 and AtCg00220 and AtCg00300 and AtCg00550 and AtCg00560 and AtCg00570 and AtCg00580 and AtCg00690 and AtCg00700

1150. photosystem II, EC 1.10.3.9
   2 H2O, water [chloroplast] + 4 H+, proton [chloroplast] + 4 Photon [chloroplast] + 2 Plastoquinone-9 [chloroplast] + 0.00847227 prot_G00279 [chloroplast] + 0.0043989 prot_G00287 [chloroplast] + 0.00585607 prot_G00307 [chloroplast] + 0.00411388 prot_G00566 [chloroplast] + 0.00354605 prot_G00567 [chloroplast] + 0.00863284 prot_G00585 [chloroplast] + 0.0105903 prot_G00714 [chloroplast] + 0.00334461 prot_G00915 [chloroplast] + 0.00721216 prot_G01119 [chloroplast] + 0.00340117 prot_G01583 [chloroplast] + 0.0170967 prot_G01597 [chloroplast] + 0.0118793 prot_G01643 [chloroplast] + 0.0266649 prot_G01705 [chloroplast] + 0.0114665 prot_G01724 [chloroplast] + 0.00342562 prot_P56779 [chloroplast] + 0.00150243 prot_P56781 [chloroplast] + 0.0025454 prot_P56782 [chloroplast] + 0.00239724 prot_P56790 [chloroplast] + 0.00163125 prot_P60129 [chloroplast] + 0.00139477 prot_P61839 [chloroplast] + 0.00161446 prot_P62095 [chloroplast] + 0.00152104 prot_P62100 [chloroplast] + 0.00138054 prot_P62109 [chloroplast] + 0.00172321 prot_P62113 [chloroplast] -> O2, oxygen [chloroplast] + 4 H+, proton [thylakoidLumen] + 2 Plastoquinol-9 [chloroplast]
   Genes: ATTaz_0_CG10310 and ATTaz_0_CG10360 and ATTaz_0_CG10560 and ATTaz_0_CG11080 and ATTaz_0_CG11200 and ATTaz_0_1G42060 and ATTaz_0_1G59500 and ATTaz_0_1G70150 and ATTaz_0_2G13910 and ATTaz_0_2G29660 and ATTaz_0_2G29860 and ATTaz_0_3G30370 and ATTaz_0_3G46400 and ATTaz_0_4G28460 and AtCg00070 and AtCg00080 and AtCg00220 and AtCg00300 and AtCg00550 and AtCg00560 and AtCg00570 and AtCg00580 and AtCg00690 and AtCg00700

1151. photosystem II, EC 1.10.3.9
   2 H2O, water [chloroplast] + 4 H+, proton [chloroplast] + 4 Photon [chloroplast] + 2 Plastoquinone-9 [chloroplast] + 0.00847227 prot_G00279 [chloroplast] + 0.0043989 prot_G00287 [chloroplast] + 0.00585607 prot_G00307 [chloroplast] + 0.00411388 prot_G00566 [chloroplast] + 0.00354605 prot_G00567 [chloroplast] + 0.00863284 prot_G00585 [chloroplast] + 0.0105903 prot_G00714 [chloroplast] + 0.00334461 prot_G00915 [chloroplast] + 0.00721216 prot_G01119 [chloroplast] + 0.00340117 prot_G01626 [chloroplast] + 0.0118793 prot_G01643 [chloroplast] + 0.00884852 prot_G01678 [chloroplast] + 0.0266649 prot_G01705 [chloroplast] + 0.0170967 prot_G01706 [chloroplast] + 0.00342562 prot_P56779 [chloroplast] + 0.00150243 prot_P56781 [chloroplast] + 0.0025454 prot_P56782 [chloroplast] + 0.00239724 prot_P56790 [chloroplast] + 0.00163125 prot_P60129 [chloroplast] + 0.00139477 prot_P61839 [chloroplast] + 0.00161446 prot_P62095 [chloroplast] + 0.00152104 prot_P62100 [chloroplast] + 0.00138054 prot_P62109 [chloroplast] + 0.00172321 prot_P62113 [chloroplast] -> O2, oxygen [chloroplast] + 4 H+, proton [thylakoidLumen] + 2 Plastoquinol-9 [chloroplast]
   Genes: ATTaz_0_CG10250 and ATTaz_0_CG10360 and ATTaz_0_CG10710 and ATTaz_0_CG10990 and ATTaz_0_CG11200 and ATTaz_0_1G42060 and ATTaz_0_1G59500 and ATTaz_0_1G70150 and ATTaz_0_2G13910 and ATTaz_0_2G29660 and ATTaz_0_2G29860 and ATTaz_0_3G30370 and ATTaz_0_3G46400 and ATTaz_0_4G28460 and AtCg00070 and AtCg00080 and AtCg00220 and AtCg00300 and AtCg00550 and AtCg00560 and AtCg00570 and AtCg00580 and AtCg00690 and AtCg00700

1152. photosystem II, EC 1.10.3.9
   2 H2O, water [chloroplast] + 4 H+, proton [chloroplast] + 4 Photon [chloroplast] + 2 Plastoquinone-9 [chloroplast] + 0.00847227 prot_G00279 [chloroplast] + 0.0043989 prot_G00287 [chloroplast] + 0.00585607 prot_G00307 [chloroplast] + 0.00411388 prot_G00566 [chloroplast] + 0.00354605 prot_G00567 [chloroplast] + 0.00863284 prot_G00585 [chloroplast] + 0.0105903 prot_G00714 [chloroplast] + 0.00334461 prot_G00915 [chloroplast] + 0.00721216 prot_G01119 [chloroplast] + 0.0170967 prot_G01589 [chloroplast] + 0.0118793 prot_G01643 [chloroplast] + 0.00884852 prot_G01678 [chloroplast] + 0.00340117 prot_G01683 [chloroplast] + 0.0266649 prot_G01705 [chloroplast] + 0.00342562 prot_P56779 [chloroplast] + 0.00150243 prot_P56781 [chloroplast] + 0.0025454 prot_P56782 [chloroplast] + 0.00239724 prot_P56790 [chloroplast] + 0.00163125 prot_P60129 [chloroplast] + 0.00139477 prot_P61839 [chloroplast] + 0.00161446 prot_P62095 [chloroplast] + 0.00152104 prot_P62100 [chloroplast] + 0.00138054 prot_P62109 [chloroplast] + 0.00172321 prot_P62113 [chloroplast] -> O2, oxygen [chloroplast] + 4 H+, proton [thylakoidLumen] + 2 Plastoquinol-9 [chloroplast]
   Genes: ATTaz_0_CG10250 and ATTaz_0_CG10360 and ATTaz_0_CG10700 and ATTaz_0_CG11000 and ATTaz_0_CG11200 and ATTaz_0_1G42060 and ATTaz_0_1G59500 and ATTaz_0_1G70150 and ATTaz_0_2G13910 and ATTaz_0_2G29660 and ATTaz_0_2G29860 and ATTaz_0_3G30370 and ATTaz_0_3G46400 and ATTaz_0_4G28460 and AtCg00070 and AtCg00080 and AtCg00220 and AtCg00300 and AtCg00550 and AtCg00560 and AtCg00570 and AtCg00580 and AtCg00690 and AtCg00700

1153. photosystem II, EC 1.10.3.9
   2 H2O, water [chloroplast] + 4 H+, proton [chloroplast] + 4 Photon [chloroplast] + 2 Plastoquinone-9 [chloroplast] + 0.00847227 prot_G00279 [chloroplast] + 0.0043989 prot_G00287 [chloroplast] + 0.00585607 prot_G00307 [chloroplast] + 0.00411388 prot_G00566 [chloroplast] + 0.00354605 prot_G00567 [chloroplast] + 0.00863284 prot_G00585 [chloroplast] + 0.0105903 prot_G00714 [chloroplast] + 0.00334461 prot_G00915 [chloroplast] + 0.00721216 prot_G01119 [chloroplast] + 0.00340117 prot_G01583 [chloroplast] + 0.0170967 prot_G01597 [chloroplast] + 0.0118793 prot_G01643 [chloroplast] + 0.00884852 prot_G01678 [chloroplast] + 0.0266649 prot_G01705 [chloroplast] + 0.00342562 prot_P56779 [chloroplast] + 0.00150243 prot_P56781 [chloroplast] + 0.0025454 prot_P56782 [chloroplast] + 0.00239724 prot_P56790 [chloroplast] + 0.00163125 prot_P60129 [chloroplast] + 0.00139477 prot_P61839 [chloroplast] + 0.00161446 prot_P62095 [chloroplast] + 0.00152104 prot_P62100 [chloroplast] + 0.00138054 prot_P62109 [chloroplast] + 0.00172321 prot_P62113 [chloroplast] -> O2, oxygen [chloroplast] + 4 H+, proton [thylakoidLumen] + 2 Plastoquinol-9 [chloroplast]
   Genes: ATTaz_0_CG10250 and ATTaz_0_CG10360 and ATTaz_0_CG10560 and ATTaz_0_CG11080 and ATTaz_0_CG11200 and ATTaz_0_1G42060 and ATTaz_0_1G59500 and ATTaz_0_1G70150 and ATTaz_0_2G13910 and ATTaz_0_2G29660 and ATTaz_0_2G29860 and ATTaz_0_3G30370 and ATTaz_0_3G46400 and ATTaz_0_4G28460 and AtCg00070 and AtCg00080 and AtCg00220 and AtCg00300 and AtCg00550 and AtCg00560 and AtCg00570 and AtCg00580 and AtCg00690 and AtCg00700

1154. photosystem II, EC 1.10.3.9
   2 H2O, water [chloroplast] + 4 H+, proton [chloroplast] + 4 Photon [chloroplast] + 2 Plastoquinone-9 [chloroplast] + 0.00847227 prot_G00279 [chloroplast] + 0.0043989 prot_G00287 [chloroplast] + 0.00585607 prot_G00307 [chloroplast] + 0.00411388 prot_G00566 [chloroplast] + 0.00354605 prot_G00567 [chloroplast] + 0.00863284 prot_G00585 [chloroplast] + 0.00334461 prot_G00915 [chloroplast] + 0.00721216 prot_G01119 [chloroplast] + 0.0106272 prot_G01304 [chloroplast] + 0.0170967 prot_G01604 [chloroplast] + 0.011025 prot_G01648 [chloroplast] + 0.00340117 prot_G01676 [chloroplast] + 0.0266649 prot_G01705 [chloroplast] + 0.0114665 prot_G01724 [chloroplast] + 0.00342562 prot_P56779 [chloroplast] + 0.00150243 prot_P56781 [chloroplast] + 0.0025454 prot_P56782 [chloroplast] + 0.00239724 prot_P56790 [chloroplast] + 0.00163125 prot_P60129 [chloroplast] + 0.00139477 prot_P61839 [chloroplast] + 0.00161446 prot_P62095 [chloroplast] + 0.00152104 prot_P62100 [chloroplast] + 0.00138054 prot_P62109 [chloroplast] + 0.00172321 prot_P62113 [chloroplast] -> O2, oxygen [chloroplast] + 4 H+, proton [thylakoidLumen] + 2 Plastoquinol-9 [chloroplast]
   Genes: ATTaz_0_CG10190 and ATTaz_0_CG10310 and ATTaz_0_CG10360 and ATTaz_0_CG10850 and ATTaz_0_CG10860 and ATTaz_0_1G42060 and ATTaz_0_1G59500 and ATTaz_0_1G70150 and ATTaz_0_2G13910 and ATTaz_0_2G29660 and ATTaz_0_2G29860 and ATTaz_0_3G30370 and ATTaz_0_4G28460 and ATTaz_0_5G64940 and AtCg00070 and AtCg00080 and AtCg00220 and AtCg00300 and AtCg00550 and AtCg00560 and AtCg00570 and AtCg00580 and AtCg00690 and AtCg00700

1155. photosystem II, EC 1.10.3.9
   2 H2O, water [chloroplast] + 4 H+, proton [chloroplast] + 4 Photon [chloroplast] + 2 Plastoquinone-9 [chloroplast] + 0.00847227 prot_G00279 [chloroplast] + 0.0043989 prot_G00287 [chloroplast] + 0.00585607 prot_G00307 [chloroplast] + 0.00411388 prot_G00566 [chloroplast] + 0.00354605 prot_G00567 [chloroplast] + 0.00863284 prot_G00585 [chloroplast] + 0.0105903 prot_G00714 [chloroplast] + 0.00334461 prot_G00915 [chloroplast] + 0.00721216 prot_G01119 [chloroplast] + 0.0170967 prot_G01604 [chloroplast] + 0.00340117 prot_G01626 [chloroplast] + 0.0118793 prot_G01643 [chloroplast] + 0.0266649 prot_G01705 [chloroplast] + 0.0114665 prot_G01724 [chloroplast] + 0.00342562 prot_P56779 [chloroplast] + 0.00150243 prot_P56781 [chloroplast] + 0.0025454 prot_P56782 [chloroplast] + 0.00239724 prot_P56790 [chloroplast] + 0.00163125 prot_P60129 [chloroplast] + 0.00139477 prot_P61839 [chloroplast] + 0.00161446 prot_P62095 [chloroplast] + 0.00152104 prot_P62100 [chloroplast] + 0.00138054 prot_P62109 [chloroplast] + 0.00172321 prot_P62113 [chloroplast] -> O2, oxygen [chloroplast] + 4 H+, proton [thylakoidLumen] + 2 Plastoquinol-9 [chloroplast]
   Genes: ATTaz_0_CG10310 and ATTaz_0_CG10360 and ATTaz_0_CG10710 and ATTaz_0_CG10850 and ATTaz_0_CG11200 and ATTaz_0_1G42060 and ATTaz_0_1G59500 and ATTaz_0_1G70150 and ATTaz_0_2G13910 and ATTaz_0_2G29660 and ATTaz_0_2G29860 and ATTaz_0_3G30370 and ATTaz_0_3G46400 and ATTaz_0_4G28460 and AtCg00070 and AtCg00080 and AtCg00220 and AtCg00300 and AtCg00550 and AtCg00560 and AtCg00570 and AtCg00580 and AtCg00690 and AtCg00700